GCF_964252475.1 (pascalaldo/bigg_models_data): Alternate Carbon and Nitrogen source, Dipeptide Metabolism
Organism: an organism or community that the file does not name
5 reactions and 1 gene.
The model file names no subsystems; reactions are grouped by the subsystem or pathway that their identifiers have in BiGG, VMH, KEGG or MetaCyc, so a group may be only a fragment of its pathway.

1. Beta Alaninamide amidohydrolase
   Beta Alaninamide + H2O => Beta-Alanine + Ammonium  (cytosol)
   Genes: CLOINNGCF_964252475_19245

2. Beta alanine L alanine dipeptidase
   Beta alanylL alanine + H2O => D-Alanine + L-Alanine  (cytosol)
   Genes: CLOINNGCF_964252475_19245

3. Beta alanine beta alanine dipeptidase
   Beta alanyl beta alanine + H2O => 2 D-Alanine  (cytosol)
   Genes: CLOINNGCF_964252475_19245

4. Beta alanine L glycine dipeptidase
   Beta alanylL glycine + H2O => D-Alanine + Glycine  (cytosol)
   Genes: CLOINNGCF_964252475_19245

5. Beta alanine L leucine dipeptidase
   Beta alanylL leucine + H2O => D-Alanine + L-Leucine  (cytosol)
   Genes: CLOINNGCF_964252475_19245